Lactobacillus taiwanensis strain 601b (Tjmoutinho/Lactobacillus): Retinol metabolism
Organism: Lactobacillus taiwanensis
4 reactions and 4 genes.
The model file names no subsystems; reactions are grouped by the subsystem or pathway that their identifiers have in BiGG, VMH, KEGG or MetaCyc, so a group may be only a fragment of its pathway.

- Palmitoyl-CoA + Retinol <=> CoA + Retinol palmitate in the cytosol. Palmitoyl-CoA:retinol O-acyltransferase (EC 2.3.1.76), encoded by 508451_._9_._peg_._1310.
- Retinol + Acyl-CoA <=> CoA + H+ + Retinyl ester in the cytosol. Acyl-CoA:retinol O-acyltransferase (EC 2.3.1.76), encoded by 508451_._9_._peg_._1310.
- NAD + Retinol <=> NADH + H+ + Retinal in the cytosol. Retinol:NAD+ oxidoreductase (EC 1.1.1.1, 1.1.1.105), encoded by 508451_._9_._peg_._1886 or 508451_._9_._peg_._1916 or 508451_._9_._peg_._863.
- Palmitoyl-CoA + 11-cis-Retinol <=> CoA + 11-cis-Retinyl palmitate in the cytosol. Palmitoyl-CoA:retinol O-acyltransferase (EC 2.3.1.76), encoded by 508451_._9_._peg_._1310.